One subsystem of Model Exported from COBRA Toolbox (emilpaulitz/PCM), a genome-scale metabolic model of an organism or community that the file does not name: 19 reactions and 9 genes.

- H2O, water + Fructose 1,6-bisphosphate + 4.18011 prot_G00826 → Orthophosphate + 2 H+, proton + D-Fructose 6-phosphate in the chloroplast. D-Fructose-1,6-bisphosphate 1-phosphohydrolase (EC 3.1.3.11), encoded by ATAre_6_3G49210. Rhea 11064, 11065; KEGG R00762; MetaNetX MNXR147046.
- NADH + H+, proton + 3-Phospho-D-glyceroyl phosphate + 0.140667 prot_G00097 → Orthophosphate + Glyceraldehyde 3-phosphate + NAD+ in the chloroplast. D-glyceraldehyde-3-phosphate:NAD+ oxidoreductase (phosphorylating) (reversible) (EC 1.2.1.12, 1.2.1.59), encoded by ATAre_6_1G24990. Rhea 10300, 10301; KEGG R01061; MetaNetX MNXR191943.
- Orthophosphate + Glyceraldehyde 3-phosphate + NAD+ + 0.0862292 prot_G00097 → NADH + H+, proton + 3-Phospho-D-glyceroyl phosphate in the chloroplast. D-glyceraldehyde-3-phosphate:NAD+ oxidoreductase (phosphorylating) (EC 1.2.1.12, 1.2.1.59), encoded by ATAre_6_1G24990. Rhea 10300, 10301; KEGG R01061; MetaNetX MNXR191943.
- NADH + H+, proton + 3-Phospho-D-glyceroyl phosphate + 0.140475 prot_G00209 → Orthophosphate + Glyceraldehyde 3-phosphate + NAD+ in the chloroplast. D-glyceraldehyde-3-phosphate:NAD+ oxidoreductase (phosphorylating) (reversible) (EC 1.2.1.12, 1.2.1.59), encoded by ATAre_6_1G70960. Rhea 10300, 10301; KEGG R01061; MetaNetX MNXR191943.
- Orthophosphate + Glyceraldehyde 3-phosphate + NAD+ + 0.0861111 prot_G00209 → NADH + H+, proton + 3-Phospho-D-glyceroyl phosphate in the chloroplast. D-glyceraldehyde-3-phosphate:NAD+ oxidoreductase (phosphorylating) (EC 1.2.1.12, 1.2.1.59), encoded by ATAre_6_1G70960. Rhea 10300, 10301; KEGG R01061; MetaNetX MNXR191943.
- 4 H+, proton + glycerone phosphate + Glyceraldehyde 3-phosphate + 1.22417 prot_G00602 → Fructose 1,6-bisphosphate in the chloroplast. D-fructose-1,6-bisphosphate D-glyceraldehyde-3-phosphate-lyase (glycerone-phosphate-forming) (reversible) (EC 4.1.2.13), encoded by ATAre_6_2G10120. Rhea 14729, 14730; KEGG R01068; MetaNetX MNXR153519.
- Fructose 1,6-bisphosphate + 0.151835 prot_G00602 → 4 H+, proton + glycerone phosphate + Glyceraldehyde 3-phosphate in the chloroplast. D-fructose-1,6-bisphosphate D-glyceraldehyde-3-phosphate-lyase (glycerone-phosphate-forming) (EC 4.1.2.13), encoded by ATAre_6_2G10120. Rhea 14729, 14730; KEGG R01068; MetaNetX MNXR153519.
- 4 H+, proton + glycerone phosphate + Glyceraldehyde 3-phosphate + 1.23965 prot_G00587 → Fructose 1,6-bisphosphate in the chloroplast. D-fructose-1,6-bisphosphate D-glyceraldehyde-3-phosphate-lyase (glycerone-phosphate-forming) (reversible) (EC 4.1.2.13), encoded by ATAre_6_2G21130. Rhea 14729, 14730; KEGG R01068; MetaNetX MNXR153519.
- Fructose 1,6-bisphosphate + 0.153755 prot_G00587 → 4 H+, proton + glycerone phosphate + Glyceraldehyde 3-phosphate in the chloroplast. D-fructose-1,6-bisphosphate D-glyceraldehyde-3-phosphate-lyase (glycerone-phosphate-forming) (EC 4.1.2.13), encoded by ATAre_6_2G21130. Rhea 14729, 14730; KEGG R01068; MetaNetX MNXR153519.
- 4 H+, proton + glycerone phosphate + Glyceraldehyde 3-phosphate + 1.24274 prot_G01073 → Fructose 1,6-bisphosphate in the chloroplast. D-fructose-1,6-bisphosphate D-glyceraldehyde-3-phosphate-lyase (glycerone-phosphate-forming) (reversible) (EC 4.1.2.13), encoded by ATAre_6_4G46010. Rhea 14729, 14730; KEGG R01068; MetaNetX MNXR153519.
- Fructose 1,6-bisphosphate + 0.154139 prot_G01073 → 4 H+, proton + glycerone phosphate + Glyceraldehyde 3-phosphate in the chloroplast. D-fructose-1,6-bisphosphate D-glyceraldehyde-3-phosphate-lyase (glycerone-phosphate-forming) (EC 4.1.2.13), encoded by ATAre_6_4G46010. Rhea 14729, 14730; KEGG R01068; MetaNetX MNXR153519.
- Adenosine 5-diphosphate + 3-Phospho-D-glyceroyl phosphate + 0.00435941 prot_G00084 → Adenosine 5-triphosphate + 3-Phosphoglycerate in the chloroplast. ATP:3-phospho-D-glycerate 1-phosphotransferase (reversible) (EC 2.7.2.3), encoded by ATAre_6_1G50190. Rhea 14801, 14802; KEGG R01512; MetaNetX MNXR191159.
- Adenosine 5-triphosphate + 3-Phosphoglycerate + 0.135518 prot_G00084 → Adenosine 5-diphosphate + 3-Phospho-D-glyceroyl phosphate in the chloroplast. ATP:3-phospho-D-glycerate 1-phosphotransferase (EC 2.7.2.3), encoded by ATAre_6_1G50190. Rhea 14801, 14802; KEGG R01512; MetaNetX MNXR191159.
- Adenosine 5-diphosphate + 3-Phospho-D-glyceroyl phosphate + 0.00436922 prot_G00877 → Adenosine 5-triphosphate + 3-Phosphoglycerate in the chloroplast. ATP:3-phospho-D-glycerate 1-phosphotransferase (reversible) (EC 2.7.2.3), encoded by ATAre_6_3G21560. Rhea 14801, 14802; KEGG R01512; MetaNetX MNXR191159.
- Adenosine 5-triphosphate + 3-Phosphoglycerate + 0.135823 prot_G00877 → Adenosine 5-diphosphate + 3-Phospho-D-glyceroyl phosphate in the chloroplast. ATP:3-phospho-D-glycerate 1-phosphotransferase (EC 2.7.2.3), encoded by ATAre_6_3G21560. Rhea 14801, 14802; KEGG R01512; MetaNetX MNXR191159.
- UDP-Glucose + D-Fructose 6-phosphate + 0.44804 prot_standard → Uridine diphosphate + H+, proton + Sucrose 6'-phosphate in the chloroplast. UDP-glucose:D-fructose-6-phosphate 2-alpha-D-glucosyltransferase (EC 2.4.1.14), no gene assigned. Rhea 22172, 22173; KEGG R00766; MetaNetX MNXR152236. Evidence and GPR from Uniprot or BRENDA
- H2O, water + Sucrose 6'-phosphate + 0.44804 prot_standard → Orthophosphate + 2 H+, proton + Sucrose in the chloroplast. sucrose-6F-phosphate phosphohydrolase (EC 3.1.3.24), no gene assigned. Rhea 19289, 19290; KEGG R00805; MetaNetX MNXR146446. Evidence and GPR from Uniprot or BRENDA
- D-Fructose 6-phosphate + 0.0239568 prot_G00980 → alpha-D-Glucose 6-phosphate in the chloroplast. alpha-D-Glucose 6-phosphate ketol-isomerase (reversible) (EC 5.3.1.9), encoded by ATAre_6_4G31580. Rhea 11816, 11817; KEGG R02740; MetaNetX MNXR197739.
- alpha-D-Glucose 6-phosphate + 0.00467626 prot_G00980 → D-Fructose 6-phosphate in the chloroplast. alpha-D-Glucose 6-phosphate ketol-isomerase (EC 5.3.1.9), encoded by ATAre_6_4G31580. Rhea 11816, 11817; KEGG R02740; MetaNetX MNXR197739.

Subsystem: MetaCyc:sucrose biosynthesis I (from photosynthesis)